29394.0 (lanl/friendlyNets): Pentose and glucuronate interconversions
Organism: Dolosigranulum pigrum
3 reactions and 4 genes.
The model file names no subsystems; reactions are grouped by the subsystem or pathway that their identifiers have in BiGG, VMH, KEGG or MetaCyc, so a group may be only a fragment of its pathway.

1. UDP-glucose:NAD+ 6-oxidoreductase, EC 1.1.1.22
   UDP-glucose + H2O + 2 NAD ⇌ UDPglucuronate + 2 NADH + 3 H+  (cytosol)
   Genes: WP_112788459.1

2. ATP:L-xylulose 1-phosphotransferase, EC 2.7.1.5
   L-Lyxulose + ATP → L-Xylulose 1-phosphate + ADP + H+  (cytosol)
   Genes: WP_112788078.1

3. L-Arabitol:NADP+ 1-oxidoreductase, EC 1.1.1.21
   L-Lyxitol + NADP ⇌ L-Arabinose + NADPH + H+  (cytosol)
   Genes: ACIR0A_RS09230 [WP_077862560.1] or WP_112788156.1